One subsystem of unknown_taxon_SEED_model (freiburgermsu/CommScores), a genome-scale metabolic model of an organism or community that the file does not name: 9 reactions and 12 genes.
The model file names no subsystems; reactions are grouped by the subsystem or pathway that their identifiers have in BiGG, VMH, KEGG or MetaCyc, so a group may be only a fragment of its pathway.

reaction | equation | compartment | EC | gene rule | PMID
ATP:4-amino-5-hydroxymethyl-2-methylpyrimidine 5-phosphotransferase | ATP + Toxopyrimidine => ADP + H+ + 4-Amino-5-phosphomethyl-2-methylpyrimidine | cytosol | 2.7.1.49 | PH_S13_assembly.RAST.CDS.4364 or PH_S13_assembly.RAST.CDS.4364_mRNA | -
ATP:4-amino-2-methyl-5-phosphomethylpyrimidine phosphotransferase | ATP + H+ + 4-Amino-5-phosphomethyl-2-methylpyrimidine => ADP + 4-Amino-2-methyl-5-diphosphomethylpyrimidine | cytosol | 2.7.4.7 | PH_S13_assembly.RAST.CDS.4364 or PH_S13_assembly.RAST.CDS.4364_mRNA | -
2 methyl 4 amino 5 hydroxymethylpyrimidine diphosphate 4 methyl 5 2 phosphoethyl thiazole 2 methyl 4 aminopyridine 5 methenyltransferase | 4-Methyl-5--2-phosphoethyl-thiazole + 4-Amino-2-methyl-5-diphosphomethylpyrimidine => PPi + Thiamine phosphate | cytosol | 2.5.1.3 | PH_S13_assembly.RAST.CDS.4363 or PH_S13_assembly.RAST.CDS.4363_mRNA | -
ATP:thiamin-phosphate phosphotransferase | ATP + H+ + Thiamine phosphate => ADP + TPP | cytosol | 2.7.4.16 | PH_S13_assembly.RAST.CDS.4293 or PH_S13_assembly.RAST.CDS.4293_mRNA | -
thiamine phosphate diphosphorylase | 2 H+ + 4-Amino-2-methyl-5-diphosphomethylpyrimidine + 2-(2-Carboxy-4-methylthiazol-5-yl)ethyl phosphate => CO2 + PPi + Thiamine phosphate | cytosol | 2.5.1.3 | PH_S13_assembly.RAST.CDS.4363 or PH_S13_assembly.RAST.CDS.4363_mRNA | -
glycine oxidase | Glycine => 3 H+ + Iminoglycine | cytosol | 1.4.3.19 | PH_S13_assembly.RAST.CDS.4465 or PH_S13_assembly.RAST.CDS.4465_mRNA | -
1-Deoxy-D-xylulose-5-phosphate pyruvate-lyase (carboxylating) | Pyruvate + H+ + Glyceraldehyde3-phosphate => CO2 + 1-deoxy-D-xylulose5-phosphate | cytosol | 2.2.1.7 | PH_S13_assembly.RAST.CDS.4300 or PH_S13_assembly.RAST.CDS.4300_mRNA | -
glycine oxidase | O2 + Glycine => H2O2 + Iminoglycine | cytosol | 1.4.3.19 | PH_S13_assembly.RAST.CDS.4465 or PH_S13_assembly.RAST.CDS.4465_mRNA | -
thiC gene name | S-Adenosyl-L-methionine + AIR => Formate + L-Methionine + H+ + CO + 4-Amino-5-phosphomethyl-2-methylpyrimidine + 5'-Deoxyadenosine | cytosol | 4.1.99.17 | PH_S13_assembly.RAST.CDS.1611 or PH_S13_assembly.RAST.CDS.1611_mRNA | -

Genes: PH_S13_assembly.RAST.CDS.4363, PH_S13_assembly.RAST.CDS.4363_mRNA, PH_S13_assembly.RAST.CDS.4364, PH_S13_assembly.RAST.CDS.4364_mRNA, PH_S13_assembly.RAST.CDS.4465, PH_S13_assembly.RAST.CDS.4465_mRNA, PH_S13_assembly.RAST.CDS.4300, PH_S13_assembly.RAST.CDS.4300_mRNA, PH_S13_assembly.RAST.CDS.4293, PH_S13_assembly.RAST.CDS.4293_mRNA, PH_S13_assembly.RAST.CDS.1611, PH_S13_assembly.RAST.CDS.1611_mRNA

Subsystem: Thiamine metabolism